EMBL GEMs Brevibacillus agri 5 2: Alanine and Aspartate Metabolism
Organism: Brevibacillus agri 5 2
8 reactions and 13 genes.
The model file names no subsystems; reactions are grouped by the subsystem or pathway that their identifiers have in BiGG, VMH, KEGG or MetaCyc, so a group may be only a fragment of its pathway.

reaction | equation | compartment | EC | gene rule | PMID
ALAR: Alanine racemase | L-Alanine ⇌ D-Alanine | cytosol | 5.1.1.1 | WP_007776941.1 | -
ALATA_L: L-alanine transaminase | 2-Oxoglutarate + L-Alanine ⇌ L-Glutamate + Pyruvate | cytosol | 2.6.1.2 | WP_007787443.1 or BA6348_RS07160 or WP_025847949.1 | -
ASPTA: Aspartate transaminase | 2-Oxoglutarate + L-Aspartate ⇌ L-Glutamate + Oxaloacetate | cytosol | 2.6.1.1 | BA6348_RS14845 or WP_007787443.1 or BA6348_RS07160 or WP_025845552.1 | -
ASPTA6: E L-alanine-alpha-keto acid aminotransferase | L-Alanine + Oxaloacetate ⇌ L-Aspartate + Pyruvate | cytosol | 2.6.1.12 | BA6348_RS16995 | -
ASNS1: Asparagine synthase (glutamine-hydrolysing) | L-Aspartate + ATP + L-Glutamine + H2O → AMP + L-Asparagine + L-Glutamate + H+ + Diphosphate | cytosol | 6.3.5.4 | WP_025844905.1 or WP_025848388.1 | -
ASNN: L-asparaginase | L-Asparagine + H2O → L-Aspartate + Ammonium | cytosol | 3.5.1.38 | BA6348_RS16935 | -
ASPO1: L-aspartate oxidase | L-Aspartate + H2O + O2 → Hydrogen peroxide + Ammonium + Oxaloacetate | cytosol | 1.4.3.2 | nadB | -
ASPT: L-aspartase | L-Aspartate → Fumarate + Ammonium | cytosol | 4.3.1.1 | aspA or WP_051353996.1 | -